One subsystem of SRR9275024.asm1 (Gibbons-Lab/2021_microbiome_course_data), a genome-scale metabolic model of an organism or community that the file does not name: 4 reactions and 1 gene.
The model file names no subsystems; reactions are grouped by the subsystem or pathway that their identifiers have in BiGG, VMH, KEGG or MetaCyc, so a group may be only a fragment of its pathway.

reaction | equation | compartment | EC | gene rule | PMID
Hydroxymethylpyrimidine kinase (CTP) | 4-Amino-5-hydroxymethyl-2-methylpyrimidine + CTP => 4-Amino-2-methyl-5-phosphomethylpyrimidine + CDP + H+ | cytosol | - | k141_53_19 | -
Hydroxymethylpyrimidine kinase (UTP) | 4-Amino-5-hydroxymethyl-2-methylpyrimidine + UTP => 4-Amino-2-methyl-5-phosphomethylpyrimidine + H+ + UDP | cytosol | - | k141_53_19 | -
Hydroxymethylpyrimidine kinase (GTP) | 4-Amino-5-hydroxymethyl-2-methylpyrimidine + GTP => 4-Amino-2-methyl-5-phosphomethylpyrimidine + GDP + H+ | cytosol | - | k141_53_19 | -
Phosphopantothenate-cysteine ligase | D-4'-Phosphopantothenate + CTP + L-Cysteine => N-((R)-4-Phosphopantothenoyl)-L-cysteine + CDP + H+ + Phosphate | cytosol | 6.3.2.5 | - | -

Subsystem: Vitamins and Cofactor Biosynthesis